Glutathione metabolism in an organism or community that the file does not name
Subsystem of iNpar (maureencarey/paradigm), a genome-scale metabolic model of an organism or community that the file does not name. It holds 3 reactions.
The model file names no subsystems; reactions are grouped by the subsystem or pathway that their identifiers have in BiGG, VMH, KEGG or MetaCyc, so a group may be only a fragment of its pathway.

- 2 Reduced glutathione + Hydrogen peroxide → Oxidized glutathione + 2 H2O in the cytoplasm. Glutathione peridoxase (EC 1.11.1.9), no gene assigned.
- Reduced glutathione + H2O → Cys Gly + L-Glutamate in the cytoplasm. Glutathione hydralase (periplasmic) (EC 3.4.19.13), no gene assigned.
- 2 Reduced glutathione + Hydrogen peroxide → Oxidized glutathione + 2 H2O in the extracellular. Glutathione peroxidase (EC 1.11.1.9), no gene assigned.